tyellowstonii (SophiaSantos/DesignOptimizationMicrobialCommunities): Histidine metabolism
Organism: an organism or community that the file does not name
10 reactions.
The model file names no subsystems; reactions are grouped by the subsystem or pathway that their identifiers have in BiGG, VMH, KEGG or MetaCyc, so a group may be only a fragment of its pathway.

1. L-Histidinol phosphate + H2O => L-Histidinol + Orthophosphate (R03013__cytop)
   L-Histidinol phosphate + H2O => L-Histidinol + Orthophosphate  (cytoplasmic)

2. L-Histidinol + NAD+ <=> L-Histidinal + NADH + H+ (R03012__cytop)
   L-Histidinol + NAD+ <=> NADH + L-Histidinal + H+  (cytoplasmic)

3. L-Histidinal + H2O + NAD+ <=> L-Histidine + NADH + H+ (R01163__cytop)
   NAD+ + H2O + L-Histidinal <=> L-Histidine + NADH + H+  (cytoplasmic)

4. L-Histidinol phosphate + 2-Oxoglutarate <=> 3-(Imidazol-4-yl)-2-oxopropyl phosphate + L-Glutamate (R03243__cytop)
   L-Histidinol phosphate + 2-Oxoglutarate <=> 3-(Imidazol-4-yl)-2-oxopropyl phosphate + L-Glutamate  (cytoplasmic)

5. N-(5'-Phospho-D-1'-ribulosylformimino)-5-amino-1-(5''-phospho-D-ribosyl)-4-imidazolecarboxamide + L-Glutamine => D-erythro-1-(Imidazol-4-yl)glycerol 3-phosphate + 1-(5'-Phosphoribosyl)-5-amino-4-imidazolecarboxamide + L-Glutamate (R04558__cytop)
   D-erythro-1-(Imidazol-4-yl)glycerol 3-phosphate + 1-(5'-Phosphoribosyl)-5-amino-4-imidazolecarboxamide + L-Glutamate => N-(5'-Phospho-D-1'-ribulosylformimino)-5-amino-1-(5''-phospho-D-ribosyl)-4-imidazolecarboxamide + L-Glutamine  (cytoplasmic)

6. 5-(5-Phospho-D-ribosylaminoformimino)-1-(5-phosphoribosyl)-imidazole-4-carboxamide <=> N-(5'-Phospho-D-1'-ribulosylformimino)-5-amino-1-(5''-phospho-D-ribosyl)-4-imidazolecarboxamide (R04640__cytop)
   5-(5-Phospho-D-ribosylaminoformimino)-1-(5-phosphoribosyl)-imidazole-4-carboxamide <=> N-(5'-Phospho-D-1'-ribulosylformimino)-5-amino-1-(5''-phospho-D-ribosyl)-4-imidazolecarboxamide  (cytoplasmic)

7. D-erythro-1-(Imidazol-4-yl)glycerol 3-phosphate => 3-(Imidazol-4-yl)-2-oxopropyl phosphate + H2O (R03457__cytop)
   D-erythro-1-(Imidazol-4-yl)glycerol 3-phosphate => 3-(Imidazol-4-yl)-2-oxopropyl phosphate + H2O  (cytoplasmic)

8. ATP + 5-Phospho-alpha-D-ribose 1-diphosphate => Diphosphate + 1-(5-Phospho-D-ribosyl)-ATP (R01071__cytop)
   ATP + 5-Phospho-alpha-D-ribose 1-diphosphate => 1-(5-Phospho-D-ribosyl)-ATP + Diphosphate  (cytoplasmic)

9. 1-(5-Phospho-D-ribosyl)-ATP + H2O => Phosphoribosyl-AMP + Diphosphate (R04035__cytop)
   1-(5-Phospho-D-ribosyl)-ATP + H2O => Diphosphate + Phosphoribosyl-AMP  (cytoplasmic)

10. Phosphoribosyl-AMP + H2O <=> 5-(5-Phospho-D-ribosylaminoformimino)-1-(5-phosphoribosyl)-imidazole-4-carboxamide (R04037__cytop)
   H2O + Phosphoribosyl-AMP <=> 5-(5-Phospho-D-ribosylaminoformimino)-1-(5-phosphoribosyl)-imidazole-4-carboxamide  (cytoplasmic)